output (mishakula-group/BioEMMA_article): L-phenylalanine biosynthesis I
Organism: an organism or community that the file does not name
14 reactions and 7 genes.

1. L-arogenate hydro-lyase (decarboxylating; L-phenylalanine-forming), EC 4.2.1.51
   H+ + Pretyrosine => H2O + CO2 + L-Phenylalanine  (cytosol)
   Genes: BJKHBEAE_00659

2. L-Phenylalanine:2-oxoglutarate aminotransferase, EC 2.6.1.1, 2.6.1.57, 2.6.1.27
   2-Oxoglutarate + L-Phenylalanine <=> L-Glutamate + Phenylpyruvate  (cytosol)
   Genes: BJKHBEAE_00475 or BJKHBEAE_01739 or BJKHBEAE_03046

3. L-Aspartate:2-oxoglutarate aminotransferase, EC 2.6.1.1, 2.6.1.57, 2.6.1.27
   2-Oxoglutarate + L-Aspartate <=> L-Glutamate + Oxaloacetate  (cytosol)
   Genes: BJKHBEAE_00475 or BJKHBEAE_01739 or BJKHBEAE_03046

4. L-Tryptophan:2-oxoglutarate aminotransferase, EC 2.6.1.1, 2.6.1.57, 2.6.1.27
   2-Oxoglutarate + L-Tryptophan <=> L-Glutamate + Indolepyruvate  (cytosol)
   Genes: BJKHBEAE_00475 or BJKHBEAE_01739 or BJKHBEAE_03046

5. L-Tyrosine:2-oxoglutarate aminotransferase, EC 2.6.1.1, 2.6.1.57, 2.6.1.27
   2-Oxoglutarate + L-Tyrosine <=> L-Glutamate + p-hydroxyphenylpyruvate  (cytosol)
   Genes: BJKHBEAE_00475 or BJKHBEAE_01739 or BJKHBEAE_03046

6. L-Cysteine:2-oxoglutarate aminotransferase, EC 2.6.1.1, 2.6.1.57, 2.6.1.27
   2-Oxoglutarate + L-Cysteine <=> L-Glutamate + Mercaptopyruvate  (cytosol)
   Genes: BJKHBEAE_00475 or BJKHBEAE_01739 or BJKHBEAE_03046

7. L-Cysteate:2-oxoglutarate aminotransferase, EC 2.6.1.1, 2.6.1.57, 2.6.1.27
   2-Oxoglutarate + L-Cysteate <=> L-Glutamate + 3-Sulfopyruvate  (cytosol)
   Genes: BJKHBEAE_00475 or BJKHBEAE_01739 or BJKHBEAE_03046

8. 3-Sulfino-L-alanine:2-oxoglutarate aminotransferase, EC 2.6.1.1, 2.6.1.57, 2.6.1.27
   2-Oxoglutarate + 3-Sulfinoalanine <=> L-Glutamate + 3-Sulfinopyruvate  (cytosol)
   Genes: BJKHBEAE_00475 or BJKHBEAE_01739 or BJKHBEAE_03046

9. 5-Hydroxy-L-tryptophan:2-oxoglutarate aminotransferase, EC 2.6.1.1, 2.6.1.57, 2.6.1.27
   2-Oxoglutarate + 5-Hydroxy-L-tryptophan <=> L-Glutamate + 5-Hydroxyindolepyruvate  (cytosol)
   Genes: BJKHBEAE_00475 or BJKHBEAE_01739 or BJKHBEAE_03046

10. 2-keto-4-methylthiobutyrate transamination, EC 2.6.1.1, 2.6.1.57, 2.6.1.27
   L-Glutamate + 4-methylthio 2-oxobutyrate <=> 2-Oxoglutarate + L-Methionine  (cytosol)
   Genes: BJKHBEAE_00475 or BJKHBEAE_01739 or BJKHBEAE_03046

11. L-erythro-4-Hydroxyglutamate:2-oxoglutarate aminotransferase, EC 2.6.1.1, 2.6.1.57, 2.6.1.27
   2-Oxoglutarate + (2S,4R)-2-amino-4-hydroxypentanedioate <=> L-Glutamate + (2R)-2-hydroxy-4-oxopentanedioate  (cytosol)
   Genes: BJKHBEAE_00475 or BJKHBEAE_01739 or BJKHBEAE_03046

12. L-arogenate:2-oxoglutarate aminotransferase, EC 2.6.1.1, 2.6.1.57, 2.6.1.27
   Oxaloacetate + Pretyrosine <=> L-Aspartate + Prephenate  (cytosol)
   Genes: BJKHBEAE_00475 or BJKHBEAE_01739 or BJKHBEAE_03046

13. prephenate hydro-lyase (decarboxylating; phenylpyruvate-forming), EC 4.2.1.51
   H+ + Prephenate => H2O + CO2 + Phenylpyruvate  (cytosol)
   Genes: BJKHBEAE_00659

14. Chorismate pyruvatemutase, EC 5.4.99.5
   Chorismate => Prephenate  (cytosol)
   Genes: BJKHBEAE_00659 or BJKHBEAE_00660 or BJKHBEAE_01040 or BJKHBEAE_03187

Genes: BJKHBEAE_00475, BJKHBEAE_01739, BJKHBEAE_03046, BJKHBEAE_00659, BJKHBEAE_00660, BJKHBEAE_01040, BJKHBEAE_03187